Biotin metabolism in Ligilactobacillus murinus
Subsystem of 1622.0 (lanl/friendlyNets), a genome-scale metabolic model of Ligilactobacillus murinus. It holds 6 reactions and 1 gene.
The model file names no subsystems; reactions are grouped by the subsystem or pathway that their identifiers have in BiGG, VMH, KEGG or MetaCyc, so a group may be only a fragment of its pathway.

reaction | equation | compartment | EC | gene rule | PMID
Biotin:CoA ligase (AMP-forming) | BIOT + ATP -> PPi + Biotinyl-5-AMP | cytosol | 6.2.1.11, 6.3.4.10, 6.3.4.11 | QIA90910.1 | -
Biotinyl-5'-AMP:apo-[carboxylase] ligase (AMP-forming) | Biotinyl-5-AMP + Apo-[carboxylase] <-> AMP + H+ + Holo-[carboxylase] | cytosol | 6.3.4.10, 6.3.4.11, 6.3.4.15 | QIA90910.1 | -
pimelyl-[acyl-carrier protein] methyl ester hydrolase | O-[S-(6-methoxycarbonylhexanoyl)pantetheine-4'-phosphoryl]-L-serine(1-) residue + H2O -> 7-Hydroxy-7-oxoheptanoyl-[acyl-carrier protein] + Methanol | cytosol | 3.1.1.85 | - | -
RXN-11484 | L-Alanine + H+ + 7-Hydroxy-7-oxoheptanoyl-[acyl-carrier protein] -> CO2 + 8-Amino-7-oxononanoate + ACP | cytosol | 2.3.1.47 | - | -
S-Adenosyl-L-methionine:8-amino-7-oxononanoate aminotransferase | 8-Amino-7-oxononanoate + S-Adenosyl-L-methionine -> 7-8-Diaminononanoate + S-Adenosyl-4-methylthio-2-oxobutanoate | cytosol | 2.6.1.62 | - | -
7,8-Diaminononanoate:carbon-dioxide cyclo-ligase | ATP + CO2 + 7-8-Diaminononanoate -> ADP + Phosphate + 3 H+ + Dethiobiotin | cytosol | 6.3.3.3 | - | -